Lactobacillus concavus DSM 17758 (Tjmoutinho/Lactobacillus): Glycolysis / Gluconeogenesis
Organism: Lapidilactobacillus concavus DSM 17758
19 reactions and 25 genes.
The model file names no subsystems; reactions are grouped by the subsystem or pathway that their identifiers have in BiGG, VMH, KEGG or MetaCyc, so a group may be only a fragment of its pathway.

1. ITP:oxaloacetate carboxy-lyase (adding ITP; phosphoenolpyruvate-forming) (rxn00519_c), EC 4.1.1.32
   Oxaloacetate + ITP <=> CO2 + Phosphoenolpyruvate + IDP  (cytosol)
   Genes: 1423735_._3_._peg_._1027

2. ATP:pyruvate 2-O-phosphotransferase (rxn00148_c), EC 2.7.1.40
   ATP + Pyruvate <=> ADP + Phosphoenolpyruvate + H+  (cytosol)
   Genes: 1423735_._3_._peg_._49

3. 2-phospho-D-glycerate hydro-lyase (phosphoenolpyruvate-forming) (rxn00459_c), EC 4.2.1.11
   2-Phospho-D-glycerate <=> H2O + Phosphoenolpyruvate  (cytosol)
   Genes: 1423735_._3_._peg_._1651

4. Salicin 6-phosphate glucohydrolase (rxn03482_c), EC 3.2.1.86
   H2O + Salicin-6P => beta-D-Glucose 6-phosphate + Saligenin  (cytosol)
   Genes: (1423735_._3_._peg_._1441 or 1423735_._3_._peg_._1483 or 1423735_._3_._peg_._1669 or 1423735_._3_._peg_._1709 or 1423735_._3_._peg_._204) or (1423735_._3_._peg_._1441 or 1423735_._3_._peg_._1483 or 1423735_._3_._peg_._1669 or 1423735_._3_._peg_._1709 or 1423735_._3_._peg_._204)

5. beta-D-Glucose 6-phosphate ketol-isomerase (rxn02380_c), EC 5.3.1.9
   beta-D-Glucose 6-phosphate <=> D-fructose-6-phosphate  (cytosol)
   Genes: 1423735_._3_._peg_._1248

6. ATP:beta-D-glucose 6-phosphotransferase (rxn01169_c), EC 2.7.1.1, 2.7.1.2
   ATP + beta-D-Glucose <=> ADP + H+ + beta-D-Glucose 6-phosphate  (cytosol)
   Genes: 1423735_._3_._peg_._1051

7. alpha-D-Glucose 6-phosphate ketol-isomerase (rxn01977_c), EC 5.1.3.15, 5.3.1.9
   D-glucose-6-phosphate <=> beta-D-Glucose 6-phosphate  (cytosol)
   Genes: 1423735_._3_._peg_._1248

8. D-Glyceraldehyde-3-phosphate:NAD+ oxidoreductase(phosphorylating) (rxn00781_c), EC 1.2.1.12, 1.2.1.59
   NAD + Phosphate + Glyceraldehyde3-phosphate <=> NADH + H+ + 1,3-Bisphospho-D-glycerate  (cytosol)
   Genes: 1423735_._3_._peg_._1654

9. ATP:3-phospho-D-glycerate 1-phosphotransferase (rxn01100_c), EC 2.7.2.3
   ATP + 3-Phosphoglycerate <=> ADP + 1,3-Bisphospho-D-glycerate  (cytosol)
   Genes: 1423735_._3_._peg_._1653

10. 3-phospho-D-glycerate 1,2-phosphomutase (rxn01216_c), EC 5.4.2.1, 5.4.2.4
   H+ + 1,3-Bisphospho-D-glycerate <=> DPG  (cytosol)
   Genes: 1423735_._3_._peg_._586

11. GTP:oxaloacetate carboxy-lyase (adding GTP;phosphoenolpyruvate-forming) (rxn00305_c), EC 4.1.1.32
   Oxaloacetate + GTP => CO2 + GDP + Phosphoenolpyruvate  (cytosol)
   Genes: 1423735_._3_._peg_._1027

12. (S)-Lactate:NAD+ oxidoreductase (rxn00499_c), EC 1.1.1.27
   NAD + L-Lactate <=> NADH + Pyruvate + H+  (cytosol)
   Genes: 1423735_._3_._peg_._418 or 1423735_._3_._peg_._418

13. D-glyceraldehyde-3-phosphate aldose-ketose-isomerase (rxn00747_c), EC 5.3.1.1
   Glyceraldehyde3-phosphate <=> Glycerone-phosphate  (cytosol)
   Genes: 1423735_._3_._peg_._1652

14. D-Glucose-1-phosphate:D-glucose-1-phosphate 6-phosphotransferase (rxn00705_c), EC 2.7.1.41
   2 H+ + 2 Glucose-1-phosphate <=> D-Glucose + alpha-D-glucose-1,6-biphosphate  (cytosol)
   Genes: 1423735_._3_._peg_._506

15. D-glucose 1-epimerase (rxn01171_c), EC 5.1.3.3
   D-Glucose <=> beta-D-Glucose  (cytosol)
   Genes: 1423735_._3_._peg_._356

16. Arbutin 6-phosphate glucohydrolase (rxn03481_c), EC 3.2.1.86
   H2O + Arbutin-6P => Quinol + beta-D-Glucose 6-phosphate  (cytosol)
   Genes: (1423735_._3_._peg_._1441 or 1423735_._3_._peg_._1483 or 1423735_._3_._peg_._1669 or 1423735_._3_._peg_._1709 or 1423735_._3_._peg_._204) or (1423735_._3_._peg_._1441 or 1423735_._3_._peg_._1483 or 1423735_._3_._peg_._1669 or 1423735_._3_._peg_._1709 or 1423735_._3_._peg_._204)

17. 2-Phospho-D-glycerate 2,3-phosphomutase (rxn01106_c), EC 5.4.2.1, 5.4.2.11, 5.4.2.12
   2-Phospho-D-glycerate <=> 3-Phosphoglycerate  (cytosol)
   Genes: 1423735_._3_._peg_._1260 or 1423735_._3_._peg_._487

18. Ethanol:NAD+ oxidoreductase (rxn00543_c), EC 1.1.1.1, 1.1.1.71
   NAD + Ethanol <=> NADH + H+ + Acetaldehyde  (cytosol)
   Genes: (1423735_._3_._peg_._1147 or 1423735_._3_._peg_._1425 or 1423735_._3_._peg_._1503 or 1423735_._3_._peg_._1504) or (1423735_._3_._peg_._1147 or 1423735_._3_._peg_._1425 or 1423735_._3_._peg_._1503 or 1423735_._3_._peg_._1504)

19. alpha-D-Glucose 1-phosphate 1,6-phosphomutase (rxn00704_c), EC 5.4.2.2, 5.4.2.5
   Glucose-1-phosphate <=> D-glucose-6-phosphate  (cytosol)
   Genes: 1423735_._3_._peg_._1481 or 1423735_._3_._peg_._293